One subsystem of KBase model GCF_001547975.1, a genome-scale metabolic model of Mycoplasmopsis arginini: 3 reactions and 1 gene.
The model file names no subsystems; reactions are grouped by the subsystem or pathway that their identifiers have in BiGG, VMH, KEGG or MetaCyc, so a group may be only a fragment of its pathway.

- H2O + NAD + D-Erythrose4-phosphate -> NADH + 2 H+ + 4-Phosphoerythronate in the cytosol. D-erythrose 4-phosphate:NAD+ oxidoreductase (EC 1.2.1.72), encoded by gap [MARG145_RS01970].
- L-Glutamine + Glyceraldehyde3-phosphate + D-Ribulose5-phosphate -> 3 H2O + Phosphate + Pyridoxal phosphate + L-Glutamate + H+ in the cytosol. Pyridoxal 5-phosphate synthase, no gene assigned.
- 2-Oxoglutarate + PM -> D-Glutamate + Pyridoxal in the cytosol. pyridoxamine:2-oxoglutarate aminotransferase (EC 2.6.1.54), no gene assigned.

Subsystem: Vitamin B6 metabolism